One subsystem of Path2Models BMID000000140505, a genome-scale metabolic model of Escherichia coli (strain B / REL606): 25 reactions and 50 genes.
The model assigns no subsystems; reactions are grouped by the KEGG pathway of their KEGG reaction, so a group may be only a fragment of its pathway. Arrows are two-way because the pipeline did not curate directions.

reaction | equation | compartment | EC | gene rule | PMID
oxalosuccinate carboxy-lyase (2-oxoglutarate-forming) | H(+) + oxalatosuccinate(3-) ⇌ CO(2) + 2-oxoglutarate | intracellular | 1.1.1.41, 1.1.1.42, 4.1.1.- | ECB_01134 or MetaCyc_GCQD_1334_MONOMER | -
R00621 | 2 H(+) + 2-oxoglutarate + Thiamine diphosphate ⇌ CO(2) + 3-Carboxy-1-hydroxypropyl-ThPP | intracellular | 1.2.4.2 | ECB_00685 or ECB_00115 or ECB_00686 | -
R03316 | [Dihydrolipoyllysine-residue succinyltransferase] S-succinyldihydrolipoyllysine + Thiamine diphosphate ⇌ 3-Carboxy-1-hydroxypropyl-ThPP + Enzyme N6-(lipoyl)lysine | intracellular | 1.2.4.2 | ECB_00685 or ECB_00115 or ECB_00686 | -
R03270 | H(+) + [Dihydrolipoyllysine-residue acetyltransferase] S-acetyldihydrolipoyllysine + Thiamine diphosphate ⇌ 2-Hydroxyethyl-ThPP + Enzyme N6-(lipoyl)lysine | intracellular | 1.2.4.1 | ECB_00113 or ECB_00114 or ECB_00115 | -
pyruvate:thiamin diphosphate acetaldehydetransferase (decarboxylating) | H(+) + H(+) + pyruvate + Thiamine diphosphate ⇌ CO(2) + 2-Hydroxyethyl-ThPP | intracellular | 1.2.4.1, 2.2.1.6, 4.1.1.1 | ECB_00113 or ECB_00079 or ECB_00080 or ECB_03554 or ECB_03555 or ECB_03646 or ECB_03647 or ECB_00114 or ECB_00115 | -
ATP:oxaloacetate carboxy-lyase (transphosphorylating;phosphoenolpyruvate-forming) | CO(2) + ADP + phosphoenolpyruvate ⇌ ATP + oxaloacetate | intracellular | 4.1.1.49 | ECB_03255 or ECB_03841 or MetaCyc_GCQD_3489_MONOMER | -
acetyl-CoA:oxaloacetate C-acetyltransferase (thioester-hydrolysing) | H2O + acetyl-CoA(4-) + oxaloacetate ⇌ H(+) + CoA + citrate | intracellular | 2.3.3.1, 2.3.3.3, 4.1.3.7 | ECB_00680 or ECB_00583 or ECB_00584 or ECB_00585 or MetaCyc_GCQD_871_MONOMER | -
citrate hydro-lyase (cis-aconitate-forming) | H2O + cis-aconitate(3-) ⇌ citrate | intracellular | 4.2.1.3, 4.2.1.4 | ECB_00117 or ECB_00724 or ECB_01253 or MetaCyc_GCQD_295_MONOMER or MetaCyc_GCQD_1453_MONOMER | -
acetyl-CoA:oxaloacetate C-acetyltransferase [(pro-S)-carboxymethyl-forming, ADP-phosphorylating] | CoA + citrate + ATP ⇌ acetyl-CoA(4-) + oxaloacetate + ADP + phosphate | intracellular | 2.3.3.8, 4.1.3.6 | ECB_00680 or ECB_00583 or ECB_00584 or ECB_00585 | -
acetyl-CoA:enzyme N6-(dihydrolipoyl)lysine S-acetyltransferase | dihydrolipoylprotein + acetyl-CoA(4-) ⇌ CoA + [Dihydrolipoyllysine-residue acetyltransferase] S-acetyldihydrolipoyllysine | intracellular | 2.3.1.12 | ECB_00114 or ECB_00113 or ECB_00115 | -
pyruvate:ferredoxin 2-oxidoreductase (CoA-acetylating) | H(+) + CO(2) + reduced ferredoxin + acetyl-CoA(4-) ⇌ CoA + oxidized ferredoxin + pyruvate | intracellular | 1.2.7.-, 1.2.7.1 | ECB_00113 or ECB_00114 or ECB_00115 or ECB_00790 or ECB_00907 or ECB_02981 or ECB_03836 or ECB_01349 or MetaCyc_GCQD_1549_MONOMER | -
2-oxoglutarate:ferredoxin oxidoreductase (decarboxylating) | 2 H(+) + CO(2) + 2 reduced ferredoxin + succinyl-CoA(5-) ⇌ CoA + 2 oxidized ferredoxin + 2-oxoglutarate | intracellular | 1.2.7.3 | ECB_00115 or ECB_00685 or ECB_00686 | -
Isocitrate:NAD+ oxidoreductase (decarboxylating) | NAD(+) + isocitrate(3-) ⇌ NADH(2-) + CO(2) + 2-oxoglutarate | intracellular | 1.1.1.286, 1.1.1.41 | ECB_01134 | -
GTP:oxaloacetate carboxy-lyase (adding GTP;phosphoenolpyruvate-forming) | H(+) + oxaloacetate + GTP ⇌ CO(2) + GDP(2-) + phosphoenolpyruvate | intracellular | 4.1.1.32 | ECB_03255 or ECB_03841 | -
ITP:oxaloacetate carboxy-lyase (adding ITP; phosphoenolpyruvate-forming) | H(+) + CO(2) + phosphoenolpyruvate + IDP ⇌ ITP(3-) + oxaloacetate | intracellular | 4.1.1.32, 4.1.1.49 | ECB_03255 or ECB_03841 | -
Succinate:CoA ligase (IDP-forming) | H(+) + phosphate + IDP + succinyl-CoA(5-) ⇌ CoA + succinate(2-) + ITP(3-) | intracellular | 6.2.1.4 | ECB_00687 or ECB_00688 | -
Succinate:CoA ligase (ADP-forming) | ADP + phosphate + succinyl-CoA(5-) ⇌ CoA + succinate(2-) + ATP | intracellular | 6.2.1.4, 6.2.1.5 | ECB_00687 or ECB_00688 | -
Succinate:CoA ligase (GDP-forming) | H(+) + CoA + succinate(2-) + GTP ⇌ GDP(2-) + phosphate + succinyl-CoA(5-) | intracellular | 6.2.1.4 | ECB_00687 or ECB_00688 | -
succinyl-CoA:enzyme N6-(dihydrolipoyl)lysine S-succinyltransferase | dihydrolipoylprotein + succinyl-CoA(5-) ⇌ CoA + [Dihydrolipoyllysine-residue succinyltransferase] S-succinyldihydrolipoyllysine | intracellular | 2.3.1.61 | ECB_00686 or ECB_00115 or ECB_00685 | -
Succinate:ubiquinone oxidoreductase | succinate(2-) + Ubiquinone ⇌ Ubiquinol + fumarate(2-) | intracellular | 1.3.5.1 | ECB_00681 or ECB_00682 or ECB_00683 or ECB_00684 or ECB_04023 or ECB_04024 or ECB_04025 or ECB_04026 | -
(S)-malate hydro-lyase (fumarate-forming) | H2O + fumarate(2-) ⇌ (S)-malate | intracellular | 4.2.1.2 | ECB_01580 or ECB_01581 or ECB_03993 or MetaCyc_GCQD_1778_MONOMER or MetaCyc_GCQD_1779_MONOMER or MetaCyc_GCQD_4254_MONOMER | -
(S)-malate:NAD+ oxidoreductase | H(+) + NADH(2-) + oxaloacetate ⇌ NAD(+) + (S)-malate | intracellular | 1.1.1.299, 1.1.1.37, 1.1.1.38 | ECB_03096 or MetaCyc_GCQD_3324_MONOMER | -
enzyme N6-(dihydrolipoyl)lysine:NAD+ oxidoreductase | H(+) + NADH(2-) + Enzyme N6-(lipoyl)lysine ⇌ dihydrolipoylprotein + NAD(+) | intracellular | 1.8.1.4 | ECB_00115 or ECB_00685 or ECB_00686 or ECB_00113 or ECB_00114 | -
Isocitrate:NADP+ oxidoreductase | H(+) + oxalatosuccinate(3-) + NADPH ⇌ NADP(+) + isocitrate(3-) | intracellular | 1.1.1.42 | ECB_01134 | -
isocitrate hydro-lyase (cis-aconitate-forming) | H2O + cis-aconitate(3-) ⇌ isocitrate(3-) | intracellular | 4.2.1.3 | ECB_00117 or ECB_00724 or ECB_01253 | -

Subsystem: Citrate cycle (TCA cycle)